Ubiquinone and other terpenoid-quinone biosynthesis in Salmonella paratyphi A (strain AKU_12601)
Subsystem of Path2Models BMID000000141324, a genome-scale metabolic model of Salmonella paratyphi A (strain AKU_12601). It holds 29 reactions and 33 genes.
The model assigns no subsystems; reactions are grouped by the KEGG pathway of their KEGG reaction, so a group may be only a fragment of its pathway. Arrows are two-way because the pipeline did not curate directions.

1. 4-(2-carboxyphenyl)-4-oxobutanoyl-CoA dehydratase (cyclizing), EC 4.1.3.36
   H2O + 1,4-dihydroxy-2-naphthoyl-CoA(4-) <-> H(+) + 4-(2'-carboxyphenyl)-4-oxobutyryl-CoA  (intracellular)
   Genes: SSPA0520 or MetaCyc_GH9O_672_MONOMER

2. O-Succinylbenzoate:CoA ligase (AMP-forming), EC 6.2.1.26
   diphosphate(3-) + AMP + 4-(2'-carboxyphenyl)-4-oxobutyryl-CoA <-> CoA + 2-succinatobenzoate + ATP  (intracellular)
   Genes: SSPA0522 or MetaCyc_GH9O_674_MONOMER

3. (1R,6R)-6-hydroxy-2-succinylcyclohexa-2,4-diene-1-carboxylate hydrolyase (2-succinylbenzoate-forming), EC 4.2.1.113
   2-succinatobenzoate + H2O <-> (1R,6R)-2-(3-carboxylatopropanoyl)-6-hydroxycyclohexa-2,4-diene-1-carboxylate  (intracellular)
   Genes: SSPA0521 or MetaCyc_GH9O_673_MONOMER

4. 2-succinyl-6-hydroxy-2,4-cyclohexadiene-1-carboxylate synthase, EC 4.2.99.20
   (1R,6R)-2-(3-carboxylatopropanoyl)-6-hydroxycyclohexa-2,4-diene-1-carboxylate + pyruvate <-> 2-succinyl-5-enolpyruvyl-6-hydroxy-3-cyclohexene-1-carboxylate  (intracellular)
   Genes: SSPA0519 or MetaCyc_GH9O_671_MONOMER

5. 2-succinyl-5-enolpyruvyl-6-hydroxy-3-cyclohexene-1-carboxylate synthase, EC 2.2.1.9
   H(+) + 2-oxoglutarate + isochorismate(2-) <-> CO(2) + 2-succinyl-5-enolpyruvyl-6-hydroxy-3-cyclohexene-1-carboxylate  (intracellular)
   Genes: SSPA0518 or MetaCyc_GH9O_670_MONOMER

6. 4-hydroxy-3-polyprenylbenzoate carboxy-lyase, EC 4.1.1.-
   H(+) + 4-Hydroxy-3-polyprenylbenzoate <-> CO(2) + 2-Polyprenylphenol  (intracellular)
   Genes: SSPA0472 or SSPA3557

7. 2-polyprenylphenol,NADPH:oxygen oxidoreductase (6-hydroxylating)
   H2O + NADP(+) + 2-Polyprenyl-6-hydroxyphenol <-> H(+) + dioxygen + 2-Polyprenylphenol + NADPH  (intracellular)
   Genes: SSPA3551

8. R04987, EC 1.14.13.-
   3-(all-trans-octaprenyl)benzene-1,2-diol + H2O + NADP(+) <-> H(+) + 2-octaprenylphenol + dioxygen + NADPH  (intracellular)
   Genes: SSPA3551 or MetaCyc_GH9O_4918_MONOMER

9. 3-octaprenyl-4-hydroxybenzoate carboxy-lyase, EC 4.1.1.-
   H(+) + 4-hydroxy-3-octaprenylbenzoate <-> CO(2) + 2-octaprenylphenol  (intracellular)
   Genes: SSPA0472 or SSPA3557 or MetaCyc_GH9O_613_MONOMER or MetaCyc_GH9O_4925_MONOMER

10. all-trans-polyprenyl diphosphate:1,4-dihydroxy-2-naphthoate polyprenyltransferase, EC 2.5.1.74
   1,4-dihydroxy-2-naphthoate + all-trans-Octaprenyl diphosphate <-> diphosphate(3-) + CO(2) + 2-Demethylmenaquinone  (intracellular)
   Genes: SSPA3660

11. S-adenosyl-L-methione:demethylmenaquinone methyltransferase, EC 2.1.1.163
   H(+) + S-adenosyl-L-homocysteine + Menaquinone <-> S-adenosyl-L-methionine + 2-Demethylmenaquinone  (intracellular)
   Genes: SSPA3549

12. S-adenosyl-L-methionine:3-polyprenylcatechol 1-O-methyltransferase, EC 2.1.1.222
   H(+) + S-adenosyl-L-homocysteine + 2-Polyprenyl-6-methoxyphenol <-> S-adenosyl-L-methionine + 2-Polyprenyl-6-hydroxyphenol  (intracellular)
   Genes: SSPA0553

13. S-adenosyl-L-methionine:3-(all-trans-octaprenyl)benzene-1,2-diol 2-O-methyltransferase, EC 2.1.1.222, 2.1.1.64
   H(+) + 2-methoxy-6-(all-trans-octaprenyl)phenol + S-adenosyl-L-homocysteine <-> S-adenosyl-L-methionine + 3-(all-trans-octaprenyl)benzene-1,2-diol  (intracellular)
   Genes: SSPA0553 or MetaCyc_GH9O_708_MONOMER

14. R08781, EC 2.1.1.114, 2.1.1.64
   S-adenosyl-L-homocysteine + Ubiquinone <-> S-adenosyl-L-methionine + 2-Polyprenyl-3-methyl-5-hydroxy-6-methoxy-1,4-benzoquinone  (intracellular)
   Genes: SSPA0553

15. R08775, EC 1.14.13.-
   H2O + NADP(+) + 2-Polyprenyl-3-methyl-5-hydroxy-6-methoxy-1,4-benzoquinone <-> H(+) + dioxygen + NADPH + 2-Polyprenyl-3-methyl-6-methoxy-1,4-benzoquinone  (intracellular)
   Genes: SSPA1922

16. R08774, EC 2.1.1.201
   S-adenosyl-L-homocysteine + 2-Polyprenyl-3-methyl-6-methoxy-1,4-benzoquinone <-> S-adenosyl-L-methionine + 2-Polyprenyl-6-methoxy-1,4-benzoquinone  (intracellular)
   Genes: SSPA3549

17. R08773, EC 1.14.13.-
   H2O + 2-Polyprenyl-6-methoxy-1,4-benzoquinone <-> dioxygen + 2-Polyprenyl-6-methoxyphenol  (intracellular)
   Genes: SSPA2727

18. R04989, EC 1.14.13.-
   2-methoxy-6-(all-trans-octaprenyl)phenol + dioxygen + NADPH <-> 6-methoxy-2-octaprenyl-1,4-benzoquinone + H2O + NADP(+)  (intracellular)
   Genes: SSPA2727

19. methyltransferase, EC 2.1.1.163, 2.1.1.201
   H(+) + S-adenosyl-L-homocysteine + 2-Octaprenyl-3-methyl-6-methoxy-1,4-benzoquinone <-> S-adenosyl-L-methionine + 6-methoxy-2-octaprenyl-1,4-benzoquinone  (intracellular)
   Genes: SSPA3549

20. R05614, EC 2.1.1.64
   H(+) + S-adenosyl-L-homocysteine + Ubiquinone-8 <-> S-adenosyl-L-methionine + 5-hydroxy-6-methoxy-3-methyl-2-octaprenyl-1,4-benzoquinone  (intracellular)
   Genes: SSPA0553

21. 2-Octaprenyl-3-methyl-6-methoxy-1,4-benzoquinone ,NADPH2:oxygen oxidoreductase, EC 1.14.13.-
   H2O + NADP(+) + 5-hydroxy-6-methoxy-3-methyl-2-octaprenyl-1,4-benzoquinone <-> H(+) + dioxygen + NADPH + 2-Octaprenyl-3-methyl-6-methoxy-1,4-benzoquinone  (intracellular)
   Genes: SSPA1922

22. R06859, EC 2.1.1.163
   H(+) + Phylloquinone + S-adenosyl-L-homocysteine <-> S-adenosyl-L-methionine + demethylphylloquinone  (intracellular)
   Genes: SSPA3549

23. R06858, EC 2.5.1.-
   1,4-dihydroxy-2-naphthoate + Phytyl diphosphate <-> diphosphate(3-) + CO(2) + demethylphylloquinone  (intracellular)
   Genes: SSPA3660

24. Polyisopentenylpyrolinate:4-hydroxybenzoate nonaprenyltransferase, EC 2.5.1.-, 2.5.1.39
   H(+) + diphosphate(3-) + 4-Hydroxy-3-polyprenylbenzoate <-> 4-hydroxybenzoate + all-trans-Polyprenyl diphosphate  (intracellular)
   Genes: SSPA3760

25. chorismate pyruvate-lyase (4-hydroxybenzoate-forming), EC 4.1.3.40
   4-hydroxybenzoate + pyruvate <-> chorismate(2-)  (intracellular)
   Genes: SSPA3759 or MetaCyc_GH9O_5205_MONOMER

26. chorismate hydroxymutase, EC 5.4.4.2, 5.4.99.6
   chorismate(2-) <-> isochorismate(2-)  (intracellular)
   Genes: SSPA0517 or SSPA1989 or MetaCyc_GH9O_669_MONOMER or MetaCyc_GH9O_2961_MONOMER

27. all-trans-octaprenyl-diphosphate:4-hydroxybenzoate 3-octaprenyltransferase, EC 2.5.1.-, 2.5.1.39
   4-hydroxybenzoate + all-trans-Octaprenyl diphosphate <-> diphosphate(3-) + 4-hydroxy-3-octaprenylbenzoate  (intracellular)
   Genes: SSPA3760 or MetaCyc_GH9O_5206_MONOMER

28. L-tyrosine:2-oxoglutarate aminotransferase, EC 2.6.1.1, 2.6.1.5, 2.6.1.57, 2.6.1.9
   2-oxoglutarate + L-tyrosine zwitterion <-> 3-(4-hydroxyphenyl)pyruvate + L-glutamate  (intracellular)
   Genes: SSPA1673 or SSPA0748 or SSPA3774

29. 1,4-dihydroxy-2-naphthoyl-CoA hydrolase, EC 3.1.2.28
   H2O + 1,4-dihydroxy-2-naphthoyl-CoA(4-) <-> H(+) + CoA + 1,4-dihydroxy-2-naphthoate  (intracellular)

Genes: SSPA0519, MetaCyc_GH9O_671_MONOMER, SSPA0520, MetaCyc_GH9O_672_MONOMER, SSPA0522, MetaCyc_GH9O_674_MONOMER, SSPA0521, MetaCyc_GH9O_673_MONOMER, SSPA0518, MetaCyc_GH9O_670_MONOMER, SSPA0553, MetaCyc_GH9O_708_MONOMER, SSPA3551, MetaCyc_GH9O_4918_MONOMER, SSPA0472, SSPA3557, MetaCyc_GH9O_613_MONOMER, MetaCyc_GH9O_4925_MONOMER, SSPA3759, MetaCyc_GH9O_5205_MONOMER, SSPA0517, SSPA1989, MetaCyc_GH9O_669_MONOMER, MetaCyc_GH9O_2961_MONOMER, SSPA3760, MetaCyc_GH9O_5206_MONOMER, SSPA3549, SSPA3660, SSPA2727, SSPA1922, SSPA1673, SSPA0748, SSPA3774